cis-vaccenate biosynthesis in an organism or community that the file does not name
Subsystem of Rectum.out.p_ctg.gfa.seq.fa.len.circular.fa.143 (ParkinsonLab/ChickenGIT_modeling), a genome-scale metabolic model of an organism or community that the file does not name. It holds 40 reactions and 6 genes.

- H+ + NADH + (2E)-Dodecenoyl-[acp] -> NAD + Dodecanoyl-ACP in the cytosol. Dodecanoyl-[acyl-carrier protein]:malonyl-CoA C-acyltransferase(decarboxylating, oxoacyl- and enoyl-reducing) (EC 2.3.1.85, 2.3.1.86), encoded by Rectum_out_p_ctg_gfa_seq_fa_len_circular_1114709_1113936 or Rectum_out_p_ctg_gfa_seq_fa_len_circular_1121411_1120749 or Rectum_out_p_ctg_gfa_seq_fa_len_circular_1323579_1325201.
- H+ + Dodecanoyl-ACP + Malonyl-acyl-carrierprotein- -> CO2 + 3-oxotetradecanoyl-acp + ACP in the cytosol. dodecanoyl-[acyl-carrier-protein]:malonyl-[acyl-carrier-protein] C-acyltransferase (decarboxylating) (EC 2.3.1.179, 2.3.1.41), encoded by Rectum_out_p_ctg_gfa_seq_fa_len_circular_1120634_1119411 or Rectum_out_p_ctg_gfa_seq_fa_len_circular_1121411_1120749 or Rectum_out_p_ctg_gfa_seq_fa_len_circular_1123382_1122471 or Rectum_out_p_ctg_gfa_seq_fa_len_circular_1323579_1325201.
- H2O + Dodecanoyl-ACP -> H+ + ACP + ddca in the cytosol. Dodecanoyl-[acyl-carrier-protein] hydrolase (EC 3.1.2.21), encoded by Rectum_out_p_ctg_gfa_seq_fa_len_circular_644112_646382.
- (R)-3-Hydroxybutanoyl-[acyl-carrier protein] -> H2O + But-2-enoyl-[acyl-carrier protein] in the cytosol. (3R)-3-Hydroxybutanoyl-[acyl-carrier-protein] hydro-lyase (EC 4.2.1.59, 4.2.1.58, 4.2.1.60, 4.2.1.61), no gene assigned.
- H+ + NADH + But-2-enoyl-[acyl-carrier protein] -> NAD + Butyryl-ACP in the cytosol. Butyryl-[acyl-carrier protein]:malonyl-CoA C-acyltransferase(decarboxylating, oxoacyl- and enoyl-reducing) (EC 2.3.1.85, 2.3.1.86), encoded by Rectum_out_p_ctg_gfa_seq_fa_len_circular_1114709_1113936 or Rectum_out_p_ctg_gfa_seq_fa_len_circular_1121411_1120749 or Rectum_out_p_ctg_gfa_seq_fa_len_circular_1323579_1325201.
- H+ + Butyryl-ACP + Malonyl-acyl-carrierprotein- -> CO2 + 3-Oxohexanoyl-[acp] + ACP in the cytosol. butyryl-[acyl-carrier protein]:malonyl-[acyl-carrier-protein] C-acyltransferase (decarboxylating) (EC 2.3.1.179, 2.3.1.41), encoded by Rectum_out_p_ctg_gfa_seq_fa_len_circular_1120634_1119411 or Rectum_out_p_ctg_gfa_seq_fa_len_circular_1121411_1120749 or Rectum_out_p_ctg_gfa_seq_fa_len_circular_1123382_1122471 or Rectum_out_p_ctg_gfa_seq_fa_len_circular_1323579_1325201.
- (R)-3-Hydroxyacyl-[acyl-carrier protein] <-> H2O + But-2-enoyl-[acyl-carrier protein] in the cytosol. 3-hydroxyacyl-[acyl-carrier-protein] dehydratase (n-C4:0) (EC 4.2.1.59, 4.2.1.58, 4.2.1.60, 4.2.1.61), no gene assigned.
- D-3-Hydroxyhexanoyl-[acp] <-> H2O + (2E)-Hexenoyl-[acp] in the cytosol. (3R)-3-Hydroxybutanoyl-[acyl-carrier-protein] hydro-lyase (EC 2.3.1.85, 2.3.1.86), encoded by Rectum_out_p_ctg_gfa_seq_fa_len_circular_1121411_1120749 or Rectum_out_p_ctg_gfa_seq_fa_len_circular_1323579_1325201.
- H+ + NADH + (2E)-Hexenoyl-[acp] -> NAD + Hexanoyl-ACP in the cytosol. Hexanoyl-[acyl-carrier protein]:malonyl-CoA C-acyltransferase(decarboxylating, oxoacyl- and enoyl-reducing) (EC 2.3.1.85, 2.3.1.86), encoded by Rectum_out_p_ctg_gfa_seq_fa_len_circular_1114709_1113936 or Rectum_out_p_ctg_gfa_seq_fa_len_circular_1121411_1120749 or Rectum_out_p_ctg_gfa_seq_fa_len_circular_1323579_1325201.
- H+ + Hexanoyl-ACP + Malonyl-acyl-carrierprotein- -> CO2 + 3-oxooctanoyl-acp + ACP in the cytosol. hexanoyl-[acyl-carrier protein]:malonyl-[acyl-carrier-protein] C-acyltransferase (decarboxylating) (EC 2.3.1.179, 2.3.1.41), encoded by Rectum_out_p_ctg_gfa_seq_fa_len_circular_1120634_1119411 or Rectum_out_p_ctg_gfa_seq_fa_len_circular_1121411_1120749 or Rectum_out_p_ctg_gfa_seq_fa_len_circular_1123382_1122471 or Rectum_out_p_ctg_gfa_seq_fa_len_circular_1323579_1325201.
- R-3-hydroxypalmitoyl-acyl-carrierprotein- <-> H2O + (2E)-Hexadecenoyl-[acp] in the cytosol. (3R)-3-Hydroxypalmitoyl-[acyl-carrier-protein] hydro-lyase (EC 2.3.1.85, 2.3.1.86), encoded by Rectum_out_p_ctg_gfa_seq_fa_len_circular_1121411_1120749 or Rectum_out_p_ctg_gfa_seq_fa_len_circular_1323579_1325201.
- H+ + NADH + (2E)-Hexadecenoyl-[acp] -> NAD + hexadecanoyl-acp in the cytosol. Hexadecanoyl-[acyl-carrier protein]:malonyl-CoA C-acyltransferase(decarboxylating, oxoacyl- and enoyl-reducing) (EC 2.3.1.85, 2.3.1.86), encoded by Rectum_out_p_ctg_gfa_seq_fa_len_circular_1114709_1113936 or Rectum_out_p_ctg_gfa_seq_fa_len_circular_1121411_1120749 or Rectum_out_p_ctg_gfa_seq_fa_len_circular_1323579_1325201.
- H+ + NADH + (2E)-Hexadecenoyl-[acp] -> NAD + Palmitoyl-ACP in the cytosol. trans hexadecenoyl-[acp] reductase (EC 1.3.1.9), encoded by Rectum_out_p_ctg_gfa_seq_fa_len_circular_1114709_1113936.
- (R)-3-Hydroxydecanoyl-[acyl-carrier protein] <-> H2O + (2E)-Decenoyl-[acp] in the cytosol. (3R)-3-Hydroxybutanoyl-[acyl-carrier-protein] hydro-lyase (EC 2.3.1.85, 2.3.1.86), encoded by Rectum_out_p_ctg_gfa_seq_fa_len_circular_1121411_1120749 or Rectum_out_p_ctg_gfa_seq_fa_len_circular_1323579_1325201.
- H+ + NADH + (2E)-Decenoyl-[acp] -> NAD + Decanoyl-ACP in the cytosol. Decanoyl-[acyl-carrier protein]:malonyl-CoA C-acyltransferase(decarboxylating, oxoacyl- and enoyl-reducing) (EC 2.3.1.85, 2.3.1.86), encoded by Rectum_out_p_ctg_gfa_seq_fa_len_circular_1114709_1113936 or Rectum_out_p_ctg_gfa_seq_fa_len_circular_1121411_1120749 or Rectum_out_p_ctg_gfa_seq_fa_len_circular_1323579_1325201.
- H+ + Decanoyl-ACP + Malonyl-acyl-carrierprotein- -> CO2 + 3-oxododecanoyl-acp + ACP in the cytosol. Decanoyl-[acyl-carrier protein]:malonyl-[acyl-carrier-protein] C-acyltransferase (decarboxylating) (EC 2.3.1.179, 2.3.1.41), encoded by Rectum_out_p_ctg_gfa_seq_fa_len_circular_1120634_1119411 or Rectum_out_p_ctg_gfa_seq_fa_len_circular_1121411_1120749 or Rectum_out_p_ctg_gfa_seq_fa_len_circular_1123382_1122471 or Rectum_out_p_ctg_gfa_seq_fa_len_circular_1323579_1325201.
- H2O + Decanoyl-ACP -> H+ + ACP + Decanoate in the cytosol. fatty-acyl-ACP hydrolase (EC 3.1.2.14), no gene assigned.
- (R)-3-Hydroxyoctanoyl-[acyl-carrier protein] -> H2O + (2E)-Octenoyl-[acp] in the cytosol. (3R)-3-Hydroxybutanoyl-[acyl-carrier-protein] hydro-lyase (EC 2.3.1.85, 2.3.1.86), encoded by Rectum_out_p_ctg_gfa_seq_fa_len_circular_1121411_1120749 or Rectum_out_p_ctg_gfa_seq_fa_len_circular_1323579_1325201.
- H+ + NADH + (2E)-Octenoyl-[acp] -> NAD + Octanoyl-ACP in the cytosol. Octanoyl-[acyl-carrier protein]:malonyl-CoA C-acyltransferase(decarboxylating, oxoacyl- and enoyl-reducing) (EC 2.3.1.85, 2.3.1.86), encoded by Rectum_out_p_ctg_gfa_seq_fa_len_circular_1114709_1113936 or Rectum_out_p_ctg_gfa_seq_fa_len_circular_1121411_1120749 or Rectum_out_p_ctg_gfa_seq_fa_len_circular_1323579_1325201.
- H+ + Octanoyl-ACP + Malonyl-acyl-carrierprotein- -> CO2 + 3-oxodecanoyl-acp + ACP in the cytosol. Octanoyl-[acyl-carrier protein]:malonyl-[acyl-carrier-protein] C-acyltransferase (decarboxylating) (EC 2.3.1.179, 2.3.1.41), encoded by Rectum_out_p_ctg_gfa_seq_fa_len_circular_1120634_1119411 or Rectum_out_p_ctg_gfa_seq_fa_len_circular_1121411_1120749 or Rectum_out_p_ctg_gfa_seq_fa_len_circular_1123382_1122471 or Rectum_out_p_ctg_gfa_seq_fa_len_circular_1323579_1325201.
- H2O + Octanoyl-ACP -> H+ + ACP + octanoate in the cytosol. fatty-acyl-ACP hydrolase (EC 3.1.2.14), no gene assigned.
- HMA <-> H2O + (2E)-Tetradecenoyl-[acp] in the cytosol. (3R)-3-Hydroxypalmitoyl-[acyl-carrier-protein] hydro-lyase (EC 2.3.1.85, 2.3.1.86), encoded by Rectum_out_p_ctg_gfa_seq_fa_len_circular_1121411_1120749 or Rectum_out_p_ctg_gfa_seq_fa_len_circular_1323579_1325201.
- H+ + NADH + (2E)-Tetradecenoyl-[acp] -> NAD + Myristoyl-ACP in the cytosol. Tetradecanoyl-[acyl-carrier protein]:malonyl-CoA C-acyltransferase(decarboxylating, oxoacyl- and enoyl-reducing) (EC 2.3.1.85, 2.3.1.86), encoded by Rectum_out_p_ctg_gfa_seq_fa_len_circular_1114709_1113936 or Rectum_out_p_ctg_gfa_seq_fa_len_circular_1121411_1120749 or Rectum_out_p_ctg_gfa_seq_fa_len_circular_1323579_1325201.
- H+ + Myristoyl-ACP + Malonyl-acyl-carrierprotein- -> CO2 + 3-oxohexadecanoyl-acp + ACP in the cytosol. Tetradecanoyl-[acyl-carrier protein]:malonyl-[acyl-carrier-protein] C-acyltransferase (decarboxylating) (EC 2.3.1.179, 2.3.1.41), encoded by Rectum_out_p_ctg_gfa_seq_fa_len_circular_1120634_1119411 or Rectum_out_p_ctg_gfa_seq_fa_len_circular_1121411_1120749 or Rectum_out_p_ctg_gfa_seq_fa_len_circular_1123382_1122471 or Rectum_out_p_ctg_gfa_seq_fa_len_circular_1323579_1325201.
- H2O + Myristoyl-ACP -> H+ + ACP + Myristic acid in the cytosol. fatty-acyl-ACP hydrolase (EC 3.1.2.14), no gene assigned.
- H+ + Malonyl-acyl-carrierprotein- + Acetyl-ACP -> CO2 + Acetoacetyl-ACP + ACP in the cytosol. Acyl-[acyl-carrier-protein]:malonyl-[acyl-carrier-protein] C-acyltransferase (decarboxylating) (EC 2.3.1.179, 2.3.1.41), encoded by Rectum_out_p_ctg_gfa_seq_fa_len_circular_1120634_1119411 or Rectum_out_p_ctg_gfa_seq_fa_len_circular_1121411_1120749 or Rectum_out_p_ctg_gfa_seq_fa_len_circular_1123382_1122471 or Rectum_out_p_ctg_gfa_seq_fa_len_circular_1323579_1325201.
- H+ + NADH + trans-2,3-Dehydroacyl-[acyl-carrier protein] -> NAD + Acyl-[acyl-carrier protein] in the cytosol. acyl-[acyl-carrier-protein]:NAD+ oxidoreductase (EC 1.3.1.9), encoded by Rectum_out_p_ctg_gfa_seq_fa_len_circular_1114709_1113936.
- R-3-hydroxypalmitoyl-acyl-carrierprotein- <-> H2O + 2-Hexadecenoyl-[acyl-carrier protein] in the cytosol. (3R)-3-Hydroxypalmitoyl-[acyl-carrier protein] hydro-lyase (EC 4.2.1.59, 4.2.1.58, 4.2.1.60, 4.2.1.61), no gene assigned.
- H+ + NADH + (2E)-Octadecenoyl-[acp] -> NAD + Stearoyl-[acyl-carrier protein] in the cytosol. rxn07579 (EC 1.3.1.9), encoded by Rectum_out_p_ctg_gfa_seq_fa_len_circular_1114709_1113936.
- H2O + Stearoyl-[acyl-carrier protein] -> H+ + ACP + ocdca in the cytosol. RXN-9548 (EC 3.1.2.14), no gene assigned.
- (R)-3-hydroxy-cis-dodec-5-enoyl-[acyl-carrier protein] -> H2O + trans-3-cis-5-dodecenoyl-[acyl-carrier protein] in the cytosol. 3-hydroxyacyl-[acyl-carrier-protein] dehydratase (n-C12:1) (EC 4.2.1.59, 4.2.1.58, 4.2.1.60, 4.2.1.61), no gene assigned.
- H+ + NADH + trans-3-cis-5-dodecenoyl-[acyl-carrier protein] <-> NAD + cis-dodec-5-enoyl-[acyl-carrier protein] in the cytosol. enoyl-[acyl-carrier-protein] reductase (NADH) (n-C12:1) (EC 1.3.1.9), encoded by Rectum_out_p_ctg_gfa_seq_fa_len_circular_1114709_1113936.
- (R)-3-hydroxy-cis-myristol-7-eoyl-[acyl-carrier protein] -> H2O + trans-3-cis-7-myristoleoyl-[acyl-carrier protein] in the cytosol. 3-hydroxyacyl-[acyl-carrier-protein] dehydratase (n-C14:1) (EC 4.2.1.59, 4.2.1.58, 4.2.1.60, 4.2.1.61), no gene assigned.
- H+ + NADH + trans-3-cis-7-myristoleoyl-[acyl-carrier protein] <-> NAD + Tetradecenoyl-ACP in the cytosol. enoyl-[acyl-carrier-protein] reductase (NADH) (n-C14:1) (EC 1.3.1.9), encoded by Rectum_out_p_ctg_gfa_seq_fa_len_circular_1114709_1113936.
- (R)-3-hydroxy-cis-palm-9-eoyl-[acyl-carrier protein] -> H2O + trans-3-cis-9-palmitoleoyl-[acyl-carrier protein] in the cytosol. 3-hydroxyacyl-[acyl-carrier-protein] dehydratase (n-C16:1) (EC 4.2.1.59, 4.2.1.58, 4.2.1.60, 4.2.1.61), no gene assigned.
- H+ + NADH + trans-3-cis-9-palmitoleoyl-[acyl-carrier protein] <-> NAD + Hexadecenoyl-ACP in the cytosol. enoyl-[acyl-carrier-protein] reductase (NADH) (n-C16:1) (EC 1.3.1.9), encoded by Rectum_out_p_ctg_gfa_seq_fa_len_circular_1114709_1113936.
- R-3-Hydroxyoctadecanoyl-acyl-carrierprotein- -> H2O + trans-octadec-2-enoyl-[acyl-carrier protein] in the cytosol. 3-hydroxyacyl-[acyl-carrier-protein] dehydratase (n-C18:0) (EC 4.2.1.59, 4.2.1.58, 4.2.1.60, 4.2.1.61), no gene assigned.
- (R)-3-hydroxy-cis-vacc-11-enoyl-[acyl-carrier protein] -> H2O + trans-3-cis-11-vacceoyl-[acyl-carrier protein] in the cytosol. 3-hydroxyacyl-[acyl-carrier-protein] dehydratase (n-C18:1) (EC 4.2.1.59, 4.2.1.58, 4.2.1.60, 4.2.1.61), no gene assigned.
- H+ + NADH + trans-3-cis-11-vacceoyl-[acyl-carrier protein] <-> NAD + Octadecenoyl-ACP in the cytosol. enoyl-[acyl-carrier-protein] reductase (NADH) (n-C18:1) (EC 1.3.1.9), encoded by Rectum_out_p_ctg_gfa_seq_fa_len_circular_1114709_1113936.
- H2O + Octadecanoyl-ACP -> H+ + ACP + ocdca in the cytosol. fatty-acyl-ACP hydrolase (EC 3.1.2.14), no gene assigned.

Genes: Rectum_out_p_ctg_gfa_seq_fa_len_circular_1114709_1113936, Rectum_out_p_ctg_gfa_seq_fa_len_circular_1121411_1120749, Rectum_out_p_ctg_gfa_seq_fa_len_circular_1323579_1325201, Rectum_out_p_ctg_gfa_seq_fa_len_circular_1120634_1119411, Rectum_out_p_ctg_gfa_seq_fa_len_circular_1123382_1122471, Rectum_out_p_ctg_gfa_seq_fa_len_circular_644112_646382